model_modified (SysBioChalmers/EnzymeConstrained_humanModels): Folate metabolism
Organism: Homo sapiens
61 reactions and 20 genes.

reaction | equation | compartment | EC | gene rule | PMID
HMR_3925 | dihydrobiopterin + H+ + NADH ⇌ NAD+ + tetrahydrobiopterin | cytosol | 1.5.1.34 | QDPR | 7317032
HMR_4654 | folate + NADH ⇌ dihydrofolate + NAD+ | cytosol | 1.5.1.3 | DHFR2 or DHFR | 15153070, 1631094, 6882460
HMR_4332 | dihydrofolate + H+ + NADH ⇌ NAD+ + THF | cytosol | 1.5.1.3 | DHFR2 or DHFR | 15153070, 1631094, 6882460
HMR_4333 | dihydrofolate + H+ + NADPH ⇌ NADP+ + THF | cytosol | 1.5.1.3 | DHFR2 or DHFR | 15153070, 16171773, 1631094, 6882460, 962851
HMR_4338 | ATP + formate + THF → 10-formyl-THF + ADP + Pi | cytosol | 3.5.4.9, 6.3.4.3 | MTHFD1 | 12024029, 16171773, 3053686
HMR_4336 | 10-formyl-THF + H2O + NADP+ → CO2 + H+ + NADPH + THF | cytosol | 1.5.1.6 | ALDH1L1 | 10204077, 12065246, 2733692, 3196754
HMR_8108 | 4 ATP + 4 glutamate + THF → 4 ADP + 4 H+ + pentaglutamyl-folate(THF) + 4 Pi | cytosol | 6.3.2.17 | FPGS | -
HMR_8109 | ATP + glutamate + pentaglutamyl-folate(THF) → ADP + H+ + hexaglutamyl-folate(THF) + Pi | cytosol | 6.3.2.17 | FPGS | -
HMR_8110 | ATP + glutamate + hexaglutamyl-folate(THF) → ADP + H+ + heptaglutamyl-folate(THF) + Pi | cytosol | 6.3.2.17 | FPGS | -
HMR_4503 | 10-formyl-THF + H+ ⇌ 5,10-methenyl-THF + H2O | cytosol | 3.5.4.9 | MTHFD1 | 12937168, 16171773, 3053686
HMR_4442 | 5,10-methenyl-THF + NADPH ⇌ 5,10-methylene-THF + NADP+ | cytosol | 1.5.1.5 | MTHFD1 | 12937168, 14597174, 15033905, 16171773, 23838, 3053686, 8218174
HMR_4446 | 5,10-methylene-THF + 2 H+ + NADPH → 5-methyl-THF + NADP+ | cytosol | 1.5.1.20 | MTHFR | 7920641
HMR_4448 | 5,10-methylene-THF + 2 H+ + NADH → 5-methyl-THF + NAD+ | cytosol | 1.5.1.20 | MTHFR | 1119805, 2383427
HMR_8144 | 5,10-methenyl-THF + NADH ⇌ 5,10-methylene-THF + NAD+ | cytosol | 1.5.1.5 | MTHFD1 | -
HMR_7908 | 10-formyl-THF + 4 ATP + 4 glutamate → 10-formyl-THF-glu(5) + 4 ADP + 4 H+ + 4 Pi | cytosol | 6.3.2.17 | FPGS | -
HMR_7910 | 10-formyl-THF-glu(5) + ATP + glutamate → 10-formyl-THF-glu(6) + ADP + H+ + Pi | cytosol | 6.3.2.17 | FPGS | -
HMR_7912 | 10-formyl-THF-glu(6) + ATP + glutamate → 10-formyl-THF-glu(7) + ADP + H+ + Pi | cytosol | 6.3.2.17 | FPGS | -
HMR_4655 | folate + NADPH ⇌ dihydrofolate + NADP+ | cytosol | 1.5.1.3 | DHFR2 or DHFR | 15153070, 16171773, 1631094, 4396284, 6882460, 962851
HMR_8105 | 4 ATP + dihydrofolate + 4 glutamate → 4 ADP + 4 H+ + pentaglutamyl-folate(DHF) + 4 Pi | cytosol | 6.3.2.17 | FPGS | -
HMR_8106 | ATP + glutamate + pentaglutamyl-folate(DHF) → ADP + H+ + hexaglutamyl-folate(DHF) + Pi | cytosol | 6.3.2.17 | FPGS | -
HMR_8107 | ATP + glutamate + hexaglutamyl-folate(DHF) → ADP + H+ + heptaglutamyl-folate(DHF) + Pi | cytosol | 6.3.2.17 | FPGS | -
HMR_4656 | folate + NADPH → dihydrofolate + NADP+ | mitochondria | 1.5.1.3 | DHFR2 or DHFR | 15153070, 16171773, 1631094, 4396284, 6882460, 962851
HMR_4335 | dihydrofolate + H+ + NADPH ⇌ NADP+ + THF | mitochondria | 1.5.1.3 | DHFR2 or DHFR | 15153070, 16171773, 1631094, 6882460, 962851
HMR_4340 | ATP + formate + THF → 10-formyl-THF + ADP + Pi | mitochondria | 3.5.4.9, 6.3.4.3 | MTHFD2 or MTHFD1L or MTHFD2L | 12024029, 16171773, 3053686
HMR_4505 | 10-formyl-THF + H+ ⇌ 5,10-methenyl-THF + H2O | mitochondria | 3.5.4.9 | MTHFD2 or MTHFD1L or MTHFD2L | 12937168, 16171773, 3053686
HMR_4440 | 5,10-methenyl-THF + NADH ⇌ 5,10-methylene-THF + NAD+ | mitochondria | 1.5.1.15 | MTHFD2 or PRPF31 or MTHFD2L | 12024029, 1392622, 16171773, 3258307, 8218174
HMR_4444 | 5,10-methenyl-THF + NADPH ⇌ 5,10-methylene-THF + NADP+ | mitochondria | 1.5.1.5 | MTHFD2 or MTHFD1 or MTHFD1L | 12937168, 14597174, 15033905, 16171773, 23838, 3053686, 8218174
HMR_4665 | 5,10-methenyl-THF + H2O → 5-formyl-THF + H+ | mitochondria | 2.1.2.10 | DLD and GCSH and AMT and GLDC | 7916605
HMR_4666 | 5-formyl-THF + ATP → 5,10-methenyl-THF + ADP + Pi | mitochondria | 6.3.3.2 | MTHFS | 12207015, 12764149, 8522195
HMR_7909 | 10-formyl-THF + 4 ATP + 4 glutamate → 10-formyl-THF-glu(5) + 4 ADP + 4 H+ + 4 Pi | mitochondria | 6.3.2.17 | FPGS | -
HMR_7911 | 10-formyl-THF-glu(5) + ATP + glutamate → 10-formyl-THF-glu(6) + ADP + H+ + Pi | mitochondria | 6.3.2.17 | FPGS | -
HMR_7913 | 10-formyl-THF-glu(6) + ATP + glutamate → 10-formyl-THF-glu(7) + ADP + H+ + Pi | mitochondria | 6.3.2.17 | FPGS | -
HMR_8115 | 4 ATP + 4 glutamate + THF → 4 ADP + 4 H+ + pentaglutamyl-folate(THF) + 4 Pi | mitochondria | 6.3.2.17 | FPGS | -
HMR_8116 | ATP + glutamate + pentaglutamyl-folate(THF) → ADP + H+ + hexaglutamyl-folate(THF) + Pi | mitochondria | 6.3.2.17 | FPGS | -
HMR_8117 | ATP + glutamate + hexaglutamyl-folate(THF) → ADP + H+ + heptaglutamyl-folate(THF) + Pi | mitochondria | 6.3.2.17 | FPGS | -
HMR_8112 | 4 ATP + dihydrofolate + 4 glutamate → 4 ADP + 4 H+ + pentaglutamyl-folate(DHF) + 4 Pi | mitochondria | 6.3.2.17 | FPGS | -
HMR_8113 | ATP + glutamate + pentaglutamyl-folate(DHF) → ADP + H+ + hexaglutamyl-folate(DHF) + Pi | mitochondria | 6.3.2.17 | FPGS | -
HMR_8114 | ATP + glutamate + hexaglutamyl-folate(DHF) → ADP + H+ + heptaglutamyl-folate(DHF) + Pi | mitochondria | 6.3.2.17 | FPGS | -
HMR_7145 | GTP + H2O → cPMP + PPi | cytosol | 4.1.99.18 | MOCS1 | -
HMR_7146 | cPMP + 2 PAPS → molybdopterin + 2 PAP | cytosol | - | MOCS2 | -
HMR_7147 | ATP + H+ + molybdopterin → adenylated molybdopterin + PPi | cytosol | 2.7.7.75 | GPHN | -
HMR_7922 | 10-formyl-THF-glu(7) + H2O → 10-formyl-THF-glu(6) + glutamate | extracellular | 3.4.19.9 | GGH | -
HMR_7921 | 10-formyl-THF-glu(6) + H2O → 10-formyl-THF-glu(5) + glutamate | extracellular | 3.4.19.9 | GGH | -
HMR_7920 | 10-formyl-THF-glu(5) + 4 H2O → 10-formyl-THF + 4 glutamate | extracellular | 3.4.19.9 | GGH | -
HMR_7925 | 10-formyl-THF-glu(7) + H2O → 10-formyl-THF-glu(6) + glutamate | lysosome | 3.4.19.9 | GGH | -
HMR_7919 | 10-formyl-THF-glu(6) + H2O → 10-formyl-THF-glu(5) + glutamate | lysosome | 3.4.19.9 | GGH | -
HMR_7916 | 10-formyl-THF-glu(5) + 4 H2O → 10-formyl-THF + 4 glutamate | lysosome | 3.4.19.9 | GGH | -
HMR_8139 | H2O + heptaglutamyl-folate(DHF) → glutamate + hexaglutamyl-folate(DHF) | extracellular | 3.4.19.9 | GGH | -
HMR_8135 | H2O + hexaglutamyl-folate(DHF) → glutamate + pentaglutamyl-folate(DHF) | extracellular | 3.4.19.9 | GGH | -
HMR_8129 | 4 H2O + pentaglutamyl-folate(DHF) → dihydrofolate + 4 glutamate | extracellular | 3.4.19.9 | GGH | -
HMR_8140 | H2O + heptaglutamyl-folate(DHF) → glutamate + hexaglutamyl-folate(DHF) | lysosome | 3.4.19.9 | GGH | -
HMR_8136 | H2O + hexaglutamyl-folate(DHF) → glutamate + pentaglutamyl-folate(DHF) | lysosome | 3.4.19.9 | GGH | -
HMR_8130 | 4 H2O + pentaglutamyl-folate(DHF) → dihydrofolate + 4 glutamate | lysosome | 3.4.19.9 | GGH | -
HMR_8141 | H2O + heptaglutamyl-folate(THF) → glutamate + hexaglutamyl-folate(THF) | extracellular | 3.4.19.9 | GGH | -
HMR_8137 | H2O + hexaglutamyl-folate(THF) → glutamate + pentaglutamyl-folate(THF) | extracellular | 3.4.19.9 | GGH | -
HMR_8132 | 4 H2O + pentaglutamyl-folate(THF) → 4 glutamate + THF | extracellular | 3.4.19.9 | GGH | -
HMR_8142 | H2O + heptaglutamyl-folate(THF) → glutamate + hexaglutamyl-folate(THF) | lysosome | 3.4.19.9 | GGH | -
HMR_8138 | H2O + hexaglutamyl-folate(THF) → glutamate + pentaglutamyl-folate(THF) | lysosome | 3.4.19.9 | GGH | -
HMR_8133 | 4 H2O + pentaglutamyl-folate(THF) → 4 glutamate + THF | lysosome | 3.4.19.9 | GGH | -
HMR_8143 | 5-formyl-THF + ATP → 5,10-methenyl-THF + ADP + Pi | cytosol | 6.3.3.2 | MTHFS | -
HMR_8758 | formate + NAD+ → CO2 + NADH | cytosol | 1.5.1.6 | ALDH1L1 | -

Genes: QDPR, DHFR2, DHFR, ALDH1L1, MTHFD1, MTHFD2, MTHFD1L, MTHFD2L, PRPF31, MTHFR, DLD, GCSH, AMT, GLDC, MTHFS, MOCS1, MOCS2, GPHN, FPGS, GGH